One subsystem of mergedModel (LewisLabUCSD/celegans_reconciliation), a genome-scale metabolic model of Caenorhabditis elegans: 3 reactions and 3 genes.

- NAD+ + (S)-2-Hydroxyglutarate <-> H+ + NADH + 2-Oxoglutarate in the cytosol. alphaKG reductase, encoded by phdh-1. GENE_LIST: C31C9.2
Equation: [c] : 2hglut + nad = akg + nadh + h
- 2-Oxoglutarate + (S)-3-Hydroxybutanoate <-> Acetoacetate + (S)-2-Hydroxyglutarate in the mitochondrion. (S)-3-Hydroxybutanoate:2-oxoglutarate oxidoreductase, encoded by hphd-1. GENE_LIST: Y38F1A.6
Equation: [m] : S3hb + akg = acac + 2hglut
- H2O + (S)-3-Hydroxybutanoyl-CoA -> H+ + CoA + (S)-3-Hydroxybutanoate in the cytosol. (S) 3-hydroxybutyryl-CoA hydrolase, encoded by hach-1. GENE_LIST: F09F7.4
Equation: [c] : 3hbcoa + h2o = S3hb + coa + h

Subsystem: Butanoate metabolism (indirect)